serine synthesis in Arabidopsis thaliana
Subsystem of Arnold2014_M_Cntl (HAHerrmann/FluxSamplingCol0Fum2), a genome-scale metabolic model of Arabidopsis thaliana. It holds 3 reactions and 6 genes.

- Nicotinamide adenine dinucleotide + 3-Phosphoglycerate <-> H+, proton + 3-Phosphohydroxypyruvate + Nicotinamide adenine dinucleotide - reduced in the chloroplast. PGA dehydrogenase (EC 1.1.1.95), encoded by AT3G19480 or EDA9 [AT4G34200] or PGDH [AT1G17745].
- 3-Phosphohydroxypyruvate + Glutamate -> alpha-Ketoglutarate, 2-Oxoglutarate + O-Phosphoserine in the chloroplast. PSer aminotransferase (EC 2.6.1.52), encoded by PSAT [AT4G35630] or AT2G17630.
- H2O, water + O-Phosphoserine -> Orthophosphate + Serine in the chloroplast. PSer phosphatase (EC 3.1.3.3), encoded by PSP [AT1G18640].